One subsystem of Path2Models BMID000000141121, a genome-scale metabolic model of Klebsiella variicola (strain At-22): 23 reactions and 37 genes.
The model assigns no subsystems; reactions are grouped by the KEGG pathway of their KEGG reaction, so a group may be only a fragment of its pathway. Arrows are two-way because the pipeline did not curate directions.

1. D-glucose-6-phosphate:NADP+ 1-oxidoreductase, EC 1.1.1.49
   H(+) + 6-O-phosphono-D-glucono-1,5-lactone + NADPH ⇌ NADP(+) + beta-D-glucose 6-phosphate(2-)  (intracellular)
   Genes: Kvar_1742 or MetaCyc_GHXG_1784_MONOMER
   KEGG R00835, R02736

2. 6-phospho-D-gluconate:NADP+ 2-oxidoreductase (decarboxylating), EC 1.1.1.-, 1.1.1.44
   CO(2) + D-ribulose 5-phosphate(2-) + NADPH ⇌ 6-phosphonatooxy-D-gluconate + NADP(+)  (intracellular)
   Genes: Kvar_1562 or MetaCyc_GHXG_1596_MONOMER or MetaCyc_GHXG_1616_MONOMER or MetaCyc_GHXG_2682_MONOMER or MetaCyc_GHXG_52_MONOMER
   KEGG R01528

3. 6-phospho-D-gluconate:NADP+ 2-oxidoreductase, EC 1.1.1.43
   H(+) + 6-phospho-2-dehydro-D-gluconate(3-) + NADPH ⇌ 6-phosphonatooxy-D-gluconate + NADP(+)  (intracellular)
   Genes: MetaCyc_GHXG_52_MONOMER
   KEGG R02034

4. Isocitrate:NADP+ oxidoreductase (decarboxylating), EC 1.1.1.42
   CO(2) + 2-oxoglutarate + NADPH ⇌ NADP(+) + isocitrate(3-)  (intracellular)
   Genes: Kvar_3235
   KEGG R00267

5. glutathione:NADP+ oxidoreductase, EC 1.6.4.2, 1.8.1.7
   H(+) + glutathione disulfide(2-) + NADPH ⇌ NADP(+) + 2 glutathione  (intracellular)
   Genes: Kvar_0235 or MetaCyc_GHXG_236_MONOMER
   KEGG R00115

6. glutathione:hydrogen-peroxide oxidoreductase, EC 1.11.1.9
   hydrogen peroxide + 2 glutathione ⇌ glutathione disulfide(2-) + 2 H2O  (intracellular)
   Genes: Kvar_2024 or Kvar_3124
   KEGG R00274

7. gamma-L-glutamyl-L-cysteine:glycine ligase (ADP-forming), EC 6.3.2.3
   H(+) + glutathione + ADP + phosphate ⇌ glycine + ATP + L-gamma-glutamyl-L-cysteinate(1-)  (intracellular)
   Genes: Kvar_0701 or MetaCyc_GHXG_712_MONOMER
   KEGG R00497

8. L-glutamate:L-cysteine gamma-ligase (ADP-forming), EC 6.3.2.2
   H(+) + L-gamma-glutamyl-L-cysteinate(1-) + ADP + phosphate ⇌ ATP + L-cysteine zwitterion + L-glutamate  (intracellular)
   Genes: Kvar_1049 or MetaCyc_GHXG_3875_MONOMER or MetaCyc_GHXG_1070_MONOMER
   KEGG R00894

9. L-cysteinylglycine dipeptidase, EC 3.4.11.1, 3.4.11.2, 3.4.11.23, 3.4.13.-, 3.4.13.18, 3.4.13.3
   H2O + L-cysteinylglycine ⇌ glycine + L-cysteine zwitterion  (intracellular)
   Genes: Kvar_3417 or Kvar_4589 or Kvar_1204 or Kvar_4138 or MetaCyc_GHXG_1230_MONOMER
   KEGG R00899

10. R04951, EC 3.4.11.1, 3.4.11.2, 3.4.11.23, 3.4.13.-
   H2O + R-S-Cysteinylglycine ⇌ S-alkyl-L-cysteine + glycine  (intracellular)
   Genes: Kvar_3417 or Kvar_4589 or Kvar_1204 or Kvar_4138
   KEGG R04951

11. (5-Glutamyl)-peptide:amino-acid 5-glutamyltransferase, EC 2.3.2.2
   H2O + R-S-Glutathione ⇌ H(+) + R-S-Cysteinylglycine + L-glutamate  (intracellular)
   Genes: Kvar_0293 or Kvar_2544
   KEGG R03916

12. glutathione gamma-glutamylaminopeptidase, EC 2.3.2.2, 3.4.11.4, 3.4.19.13
   H2O + glutathione ⇌ L-cysteinylglycine + L-glutamate  (intracellular)
   Genes: Kvar_0293 or Kvar_2544
   KEGG R00494

13. glutathione:L-amino-acid 5-glutamyltransferase, EC 2.3.2.2
   H(+) + an L-amino acid + glutathione ⇌ 5-L-glutamyl amino acid + L-cysteinylglycine  (intracellular)
   Genes: Kvar_0293 or Kvar_2544 or MetaCyc_GHXG_294_MONOMER or MetaCyc_GHXG_2591_MONOMER
   KEGG R01262

14. (5-L-Glutamyl)-L-amino-acid 5-glutamyltransferase (cyclizing), EC 2.3.2.4
   H(+) + an L-amino acid + 5-oxo-L-prolinate ⇌ 5-L-glutamyl amino acid  (intracellular)
   KEGG R03749

15. 5-oxo-L-proline amidohydrolase (ATP-hydrolysing), EC 3.5.2.9
   2 H2O + ATP + 5-oxo-L-prolinate ⇌ H(+) + ADP + L-glutamate + phosphate  (intracellular)
   KEGG R00251

16. RX:glutathione R-transferase, EC 2.5.1.18
   hexyl group + R-S-Glutathione ⇌ glutathione + RX  (intracellular)
   Genes: Kvar_0234 or Kvar_2330 or Kvar_2533 or Kvar_4782
   KEGG R03522

17. gamma-L-glutamyl-L-cysteinyl-glycine:spermidine ligase (ADP-forming), EC 6.3.1.8, 6.3.1.9
   H(+) + glutathionylspermidinium(2+) + ADP + phosphate ⇌ spermidine(3+) + ATP + glutathione  (intracellular)
   Genes: Kvar_0675
   KEGG R01917

18. gamma-L-glutamyl-L-cysteinyl-glycine:spermidine amidase, EC 3.5.1.-, 3.5.1.78
   spermidine(3+) + glutathione ⇌ glutathionylspermidinium(2+) + H2O  (intracellular)
   Genes: Kvar_0675 or MetaCyc_GHXG_685_MONOMER
   KEGG R01918

19. glutathionylspermidine:glutathione ligase (ADP-forming), EC 6.3.1.9
   H(+) + trypanothione(1+) + ADP + phosphate ⇌ glutathionylspermidinium(2+) + ATP + glutathione  (intracellular)
   Genes: MetaCyc_GHXG_655_MONOMER
   KEGG R03822

20. S-adenosylmethioninamine:putrescine 3-aminopropyltransferase, EC 2.5.1.16
   H(+) + spermidine(3+) + 5'-S-methyl-5'-thioadenosine ⇌ putrescine + S-adenosylmethioninaminium  (intracellular)
   Genes: Kvar_4255 or MetaCyc_GHXG_4329_MONOMER
   KEGG R01920

21. S-adenosylmethioninamine:spermidine 3-aminopropyltransferase, EC 2.5.1.16, 2.5.1.22
   H(+) + 5'-S-methyl-5'-thioadenosine + spermine(4+) ⇌ spermidine(3+) + S-adenosylmethioninaminium  (intracellular)
   Genes: Kvar_4255
   KEGG R02869

22. S-adenosylmethioninamine:cadaverine 3-aminopropyltransferase, EC 2.5.1.16
   H(+) + 5'-S-methyl-5'-thioadenosine + aminopropylcadaverine ⇌ S-adenosylmethioninaminium + cadaverine  (intracellular)
   Genes: Kvar_4255
   KEGG R08359

23. L-ornithine carboxy-lyase (putrescine-forming), EC 4.1.1.17
   H(+) + L-ornithinium(1+) ⇌ putrescine + CO(2)  (intracellular)
   Genes: Kvar_0684 or MetaCyc_GHXG_695_MONOMER
   KEGG R00670

Genes: Kvar_1562, MetaCyc_GHXG_1596_MONOMER, MetaCyc_GHXG_1616_MONOMER, MetaCyc_GHXG_2682_MONOMER, MetaCyc_GHXG_52_MONOMER, Kvar_1742, MetaCyc_GHXG_1784_MONOMER, Kvar_4255, MetaCyc_GHXG_4329_MONOMER, Kvar_0684, MetaCyc_GHXG_695_MONOMER, Kvar_3417, Kvar_4589, Kvar_1204, Kvar_4138, Kvar_0293, Kvar_2544, Kvar_2024, Kvar_3124, Kvar_3235, Kvar_0701, MetaCyc_GHXG_712_MONOMER, Kvar_1049, MetaCyc_GHXG_3875_MONOMER, MetaCyc_GHXG_1070_MONOMER, MetaCyc_GHXG_1230_MONOMER, MetaCyc_GHXG_294_MONOMER, MetaCyc_GHXG_2591_MONOMER, Kvar_0234, Kvar_2330, Kvar_2533, Kvar_4782, Kvar_0675, MetaCyc_GHXG_685_MONOMER, Kvar_0235, MetaCyc_GHXG_236_MONOMER, MetaCyc_GHXG_655_MONOMER

Subsystem: Glutathione metabolism